# Metabolic pathways - Enterobacter kobei DSM 13645 (part 4 of 10)
KEGG pathway ekb01100
Organism: Enterobacter kobei DSM 13645 (Prokaryotes > Bacteria > Enterobacteria > Enterobacter)
Derived from the reference map by orthology, which does not show that the pathway is active here.
Only part of this genome's gene assignments is listed here.

## Pyrimidine deoxyribonucleotide biosynthesis, UDP => dTTP (module M00938, complete in this genome)
6. dTDP <=> dTTP. ATP + dTDP <=> ADP + dTTP (R02093, EC 2.7.4.6). Catalysed by nucleoside-diphosphate kinase: BFV64_16600.

## Ornithine biosynthesis, glutamate => ornithine (module M00028, complete in this genome)
1. L-Glutamate <=> N-Acetyl-L-glutamate. Acetyl-CoA + L-Glutamate <=> CoA + N-Acetyl-L-glutamate (R00259, EC 2.3.1.1). Catalysed by amino-acid N-acetyltransferase: BFV64_18735.
2. N-Acetyl-L-glutamate <=> N-Acetyl-L-glutamate 5-phosphate. ATP + N-Acetyl-L-glutamate <=> ADP + N-Acetyl-L-glutamate 5-phosphate (R02649, EC 2.7.2.8). Catalysed by acetylglutamate kinase: BFV64_22880.
3. N-Acetyl-L-glutamate 5-phosphate <=> N-Acetyl-L-glutamate 5-semialdehyde. N-Acetyl-L-glutamate 5-semialdehyde + Orthophosphate + NADP+ <=> N-Acetyl-L-glutamate 5-phosphate + NADPH + H+ (R03443, EC 1.2.1.38). Catalysed by N-acetyl-gamma-glutamyl-phosphate reductase: BFV64_22885.
4. N-Acetyl-L-glutamate 5-semialdehyde <=> N-Acetylornithine. N-Acetylornithine + 2-Oxoglutarate <=> N-Acetyl-L-glutamate 5-semialdehyde + L-Glutamate (R02283, EC 2.6.1.11). Catalysed by acetylornithine/N-succinyldiaminopimelate aminotransferase: BFV64_21795.
5. N-Acetylornithine <=> L-Ornithine. N-Acetylornithine + H2O <=> Acetate + L-Ornithine (R00669, EC 3.5.1.16). Catalysed by acetylornithine deacetylase: BFV64_22890.

## Guanine ribonucleotide biosynthesis, IMP => GDP,GTP (module M00050, complete in this genome)
1. IMP <=> Xanthosine 5'-phosphate. IMP + NAD+ + H2O <=> Xanthosine 5'-phosphate + NADH + H+ (R01130, EC 1.1.1.205). Catalysed by IMP dehydrogenase: BFV64_16530.
2. Xanthosine 5'-phosphate <=> GMP. ATP + Xanthosine 5'-phosphate + Ammonia <=> AMP + Diphosphate + GMP (R01230, EC 6.3.5.2). Catalysed by GMP synthase (glutamine-hydrolysing): BFV64_16525. Alternatively: ATP + Xanthosine 5'-phosphate + L-Glutamine + H2O <=> AMP + Diphosphate + GMP + L-Glutamate (R01231, EC 6.3.5.2). Catalysed by GMP synthase (glutamine-hydrolysing): BFV64_16525.
3. GMP <=> GDP. ATP + GMP <=> ADP + GDP (R00332, EC 2.7.4.8). Catalysed by guanylate kinase: BFV64_00390.
4. GDP <=> GTP. ATP + GDP <=> ADP + GTP (R00330, EC 2.7.4.6). Catalysed by nucleoside-diphosphate kinase: BFV64_16600.

## Pyrimidine ribonucleotide biosynthesis, UMP => UDP/UTP,CDP/CTP (module M00052, complete in this genome)
1. UMP <=> UDP. ATP + UMP <=> ADP + UDP (R00158, EC 2.7.4.22). Catalysed by uridylate kinase: BFV64_03845.
2. UDP <=> UTP. ATP + UDP <=> ADP + UTP (R00156, EC 2.7.4.6). Catalysed by nucleoside-diphosphate kinase: BFV64_16600.
3. UTP <=> CTP. ATP + UTP + Ammonia <=> ADP + Orthophosphate + CTP (R00571, EC 6.3.4.2). Catalysed by CTP synthase: BFV64_18585. Alternatively: ATP + UTP + L-Glutamine + H2O <=> ADP + Orthophosphate + CTP + L-Glutamate (R00573, EC 6.3.4.2). Catalysed by CTP synthase: BFV64_18585.
4. CTP <=> CDP. ATP + CDP <=> ADP + CTP (R00570, EC 2.7.4.6). Catalysed by nucleoside-diphosphate kinase: BFV64_16600.

## Glucuronate degradation, glucuronate => pyruvate + glyceraldehyde-3P (module M00061, complete in this genome)
1. D-Glucuronate <=> D-Fructuronate (R01482, EC 5.3.1.12). Catalysed by glucuronate isomerase: BFV64_20450.
2. D-Fructuronate <=> D-Mannonate. D-Mannonate + NAD+ <=> D-Fructuronate + NADH + H+ (R02454, EC 1.1.1.57). Catalysed by fructuronate reductase: BFV64_10565.
3. D-Mannonate <=> 2-Dehydro-3-deoxy-D-gluconate. D-Mannonate <=> 2-Dehydro-3-deoxy-D-gluconate + H2O (R05606, EC 4.2.1.8). Catalysed by mannonate dehydratase: BFV64_15270.
4. 2-Dehydro-3-deoxy-D-gluconate <=> 2-Dehydro-3-deoxy-6-phospho-D-gluconate. ATP + 2-Dehydro-3-deoxy-D-gluconate <=> ADP + 2-Dehydro-3-deoxy-6-phospho-D-gluconate (R01541, EC 2.7.1.45). Catalysed by 2-dehydro-3-deoxygluconokinase: BFV64_00795, BFV64_22280.
5. 2-Dehydro-3-deoxy-6-phospho-D-gluconate <=> Pyruvate + D-Glyceraldehyde 3-phosphate. 2-Dehydro-3-deoxy-6-phospho-D-gluconate <=> D-Glyceraldehyde 3-phosphate + Pyruvate (R05605, EC 4.1.2.14). Catalysed by 2-dehydro-3-deoxyphosphogluconate aldolase / (4S)-4-hydroxy-2-oxoglutarate aldolase: BFV64_13680.

## ADP-LDmanHep biosynthesis, sedoheptulose-7P => ADP-LDmanHep (module M00064, complete in this genome)
1. Sedoheptulose 7-phosphate <=> D-glycero-beta-D-manno-Heptose 7-phosphate (R05645, EC 5.3.1.28). Catalysed by D-sedoheptulose 7-phosphate isomerase: BFV64_04125.
2. D-glycero-beta-D-manno-Heptose 7-phosphate <=> D-glycero-beta-D-manno-Heptose 1,7-bisphosphate. ATP + D-glycero-beta-D-manno-Heptose 7-phosphate <=> ADP + D-glycero-beta-D-manno-Heptose 1,7-bisphosphate (R05646, EC 2.7.1.167). Catalysed by D-beta-D-heptose 7-phosphate kinase / D-beta-D-heptose 1-phosphate adenosyltransferase: BFV64_19740.
3. D-glycero-beta-D-manno-Heptose 1,7-bisphosphate <=> D-glycero-beta-D-manno-Heptose 1-phosphate. D-glycero-beta-D-manno-Heptose 1,7-bisphosphate + H2O <=> D-glycero-beta-D-manno-Heptose 1-phosphate + Orthophosphate (R05647, EC 3.1.3.82). Catalysed by D-glycero-D-manno-heptose 1,7-bisphosphate phosphatase: BFV64_03990.
4. D-glycero-beta-D-manno-Heptose 1-phosphate <=> ADP-D-glycero-beta-D-manno-heptose. ATP + D-glycero-beta-D-manno-Heptose 1-phosphate <=> Diphosphate + ADP-D-glycero-beta-D-manno-heptose (R05644, EC 2.7.7.70). Catalysed by D-beta-D-heptose 7-phosphate kinase / D-beta-D-heptose 1-phosphate adenosyltransferase: BFV64_19740.
5. ADP-D-glycero-beta-D-manno-heptose <=> ADP-L-glycero-beta-D-manno-heptose (R05176, EC 5.1.3.20). Catalysed by ADP-L-glycero-D-manno-heptose 6-epimerase: BFV64_00520.

## Pantothenate biosynthesis, valine/L-aspartate => pantothenate (module M00119, complete in this genome)
1. L-Valine <=> 3-Methyl-2-oxobutanoic acid. Reaction R01214 (BFV64_22775), as in step 5 of module M00019.
2. 3-Methyl-2-oxobutanoic acid <=> 2-Dehydropantoate. 5,10-Methylenetetrahydrofolate + 3-Methyl-2-oxobutanoic acid + H2O <=> Tetrahydrofolate + 2-Dehydropantoate (R01226, EC 2.1.2.11). Catalysed by 3-methyl-2-oxobutanoate hydroxymethyltransferase: BFV64_03675.
3. 2-Dehydropantoate <=> (R)-Pantoate. (R)-Pantoate + NADP+ <=> 2-Dehydropantoate + NADPH + H+ (R02472, EC 1.1.1.169). Catalysed by 2-dehydropantoate 2-reductase: BFV64_04885.
4. New starting compound: L-Aspartate <=> beta-Alanine. L-Aspartate <=> beta-Alanine + CO2 (R00489, EC 4.1.1.11). Catalysed by aspartate 1-decarboxylase: BFV64_03665.
5. (R)-Pantoate + beta-Alanine <=> Pantothenate. ATP + (R)-Pantoate + beta-Alanine <=> AMP + Diphosphate + Pantothenate (R02473, EC 6.3.2.1). Catalysed by pantoate--beta-alanine ligase: BFV64_03670.

## Coenzyme A biosynthesis, pantothenate => CoA (module M00120, complete in this genome)
1. Pantothenate <=> D-4'-Phosphopantothenate. ATP + Pantothenate <=> ADP + D-4'-Phosphopantothenate (R03018, EC 2.7.1.33). Catalysed by type I pantothenate kinase: BFV64_00880.
2. D-4'-Phosphopantothenate <=> (R)-4'-Phosphopantothenoyl-L-cysteine. CTP + D-4'-Phosphopantothenate + L-Cysteine <=> CMP + Diphosphate + (R)-4'-Phosphopantothenoyl-L-cysteine (R04231, EC 6.3.2.5). Catalysed by phosphopantothenoylcysteine decarboxylase / phosphopantothenate---cysteine ligase: BFV64_00430.
3. (R)-4'-Phosphopantothenoyl-L-cysteine <=> Pantetheine 4'-phosphate. (R)-4'-Phosphopantothenoyl-L-cysteine <=> Pantetheine 4'-phosphate + CO2 (R03269, EC 4.1.1.36). Catalysed by phosphopantothenoylcysteine decarboxylase / phosphopantothenate---cysteine ligase: BFV64_00430.
4. Pantetheine 4'-phosphate <=> Dephospho-CoA. ATP + Pantetheine 4'-phosphate <=> Diphosphate + Dephospho-CoA (R03035, EC 2.7.7.3). Catalysed by pantetheine-phosphate adenylyltransferase: BFV64_00455.
5. Dephospho-CoA <=> CoA. ATP + Dephospho-CoA <=> ADP + CoA (R00130, EC 2.7.1.24). Catalysed by dephospho-CoA kinase: BFV64_03440.

## Biotin biosynthesis, pimeloyl-ACP/CoA => biotin (module M00123, complete in this genome)
1. Pimeloyl-[acyl-carrier protein] <=> 8-Amino-7-oxononanoate. Pimeloyl-[acyl-carrier protein] + L-Alanine <=> 8-Amino-7-oxononanoate + Acyl-carrier protein + CO2 (R10124, EC 2.3.1.47). Catalysed by 8-amino-7-oxononanoate synthase: BFV64_06530.
2. New starting compound: Pimeloyl-CoA <=> 8-Amino-7-oxononanoate. Pimeloyl-CoA + L-Alanine <=> 8-Amino-7-oxononanoate + CoA + CO2 (R03210, EC 2.3.1.47). Catalysed by 8-amino-7-oxononanoate synthase: BFV64_06530.
3. 8-Amino-7-oxononanoate <=> 7,8-Diaminononanoate. S-Adenosyl-L-methionine + 8-Amino-7-oxononanoate <=> S-Adenosyl-4-methylthio-2-oxobutanoate + 7,8-Diaminononanoate (R03231, EC 2.6.1.62). Catalysed by adenosylmethionine---8-amino-7-oxononanoate aminotransferase: BFV64_06520.
4. 7,8-Diaminononanoate <=> Dethiobiotin. ATP + 7,8-Diaminononanoate + CO2 <=> ADP + Orthophosphate + Dethiobiotin (R03182, EC 6.3.3.3). Catalysed by dethiobiotin synthetase: BFV64_06540, BFV64_10400.
5. Dethiobiotin <=> Biotin. Dethiobiotin + Sulfur donor + 2 S-Adenosyl-L-methionine + 2 e- + 2 H+ <=> Biotin + 2 L-Methionine + 2 5'-Deoxyadenosine (R01078, EC 2.8.1.6). Catalysed by biotin synthase: BFV64_06525.

## Homoprotocatechuate degradation, homoprotocatechuate => 2-oxohept-3-enedioate (module M00533, complete in this genome)
1. 3,4-Dihydroxyphenylacetate <=> 2-Hydroxy-5-carboxymethylmuconate semialdehyde. 3,4-Dihydroxyphenylacetate + Oxygen <=> 2-Hydroxy-5-carboxymethylmuconate semialdehyde (R03303, EC 1.13.11.15). Catalysed by 3,4-dihydroxyphenylacetate 2,3-dioxygenase: BFV64_02670.
2. 2-Hydroxy-5-carboxymethylmuconate semialdehyde <=> 5-Carboxymethyl-2-hydroxymuconate. 2-Hydroxy-5-carboxymethylmuconate semialdehyde + NAD+ + H2O <=> 5-Carboxymethyl-2-hydroxymuconate + NADH + H+ (R04418, EC 1.2.1.60). Catalysed by 5-carboxymethyl-2-hydroxymuconic-semialdehyde dehydrogenase: BFV64_02675.
3. 5-Carboxymethyl-2-hydroxymuconate <=> 5-Carboxy-2-oxohept-3-enedioate (R04379, EC 5.3.3.10). Catalysed by 5-carboxymethyl-2-hydroxymuconate isomerase: BFV64_02665.
4. 5-Carboxy-2-oxohept-3-enedioate <=> 2-Hydroxyhepta-2,4-dienedioate. 5-Carboxy-2-oxohept-3-enedioate <=> 2-Hydroxyhepta-2,4-dienedioate + CO2 (R04380, EC 4.1.1.68). Catalysed by 5-oxopent-3-ene-1,2,5-tricarboxylate decarboxylase / 2-hydroxyhepta-2,4-diene-1,7-dioate isomerase: BFV64_02680.
5. 2-Hydroxyhepta-2,4-dienedioate <=> 2-Oxohept-3-enedioate. 2-Oxohept-3-enedioate <=> 2-Hydroxyhepta-2,4-dienedioate (R04134, EC 5.3.3.-). Catalysed by 5-oxopent-3-ene-1,2,5-tricarboxylate decarboxylase / 2-hydroxyhepta-2,4-diene-1,7-dioate isomerase: BFV64_02680.

## Galactonate degradation, De Ley-Doudoroff pathway, galactonate => glycerate-3P (module M00552, complete in this genome)
1. D-Galactonate <=> 2-Dehydro-3-deoxy-D-galactonate. D-Galactonate <=> 2-Dehydro-3-deoxy-D-galactonate + H2O (R03033, EC 4.2.1.6). Catalysed by galactonate dehydratase: BFV64_00055.
2. 2-Dehydro-3-deoxy-D-galactonate <=> 2-Dehydro-3-deoxy-6-phospho-D-galactonate. ATP + 2-Dehydro-3-deoxy-D-galactonate <=> ADP + 2-Dehydro-3-deoxy-6-phospho-D-galactonate (R03387, EC 2.7.1.58). Catalysed by 2-dehydro-3-deoxygalactonokinase: BFV64_00045.
3. 2-Dehydro-3-deoxy-6-phospho-D-galactonate <=> D-Glyceraldehyde 3-phosphate. 2-Dehydro-3-deoxy-6-phospho-D-galactonate <=> Pyruvate + D-Glyceraldehyde 3-phosphate (R01064, EC 4.1.2.21). Catalysed by 2-dehydro-3-deoxyphosphogalactonate aldolase: BFV64_00050.
4. D-Glyceraldehyde 3-phosphate <=> 3-Phospho-D-glyceroyl phosphate. Reaction R01061 (BFV64_09000, BFV64_11010, BFV64_13335), as in step 6 of module M00001.
5. 3-Phospho-D-glyceroyl phosphate <=> 3-Phospho-D-glycerate. Reaction R01512 (BFV64_19120), as in step 7 of module M00001.

## Galacturonate degradation, bacteria, galacturonate => pyruvate + glyceraldehyde-3P (module M00631, complete in this genome)
1. D-Galacturonate <=> D-Tagaturonate (R01983, EC 5.3.1.12). Catalysed by glucuronate isomerase: BFV64_20450.
2. D-Tagaturonate <=> D-Altronate. D-Altronate + NAD+ <=> D-Tagaturonate + NADH + H+ (R02555, EC 1.1.1.58). Catalysed by tagaturonate reductase: BFV64_11435.
3. D-Altronate <=> 2-Dehydro-3-deoxy-D-gluconate. D-Altronate <=> 2-Dehydro-3-deoxy-D-gluconate + H2O (R01540, EC 4.2.1.7). Catalysed by altronate hydrolase: BFV64_20445.
4. 2-Dehydro-3-deoxy-D-gluconate <=> 2-Dehydro-3-deoxy-6-phospho-D-gluconate. Reaction R01541 (BFV64_00795, BFV64_22280), as in step 4 of module M00061.
5. 2-Dehydro-3-deoxy-6-phospho-D-gluconate <=> Pyruvate + D-Glyceraldehyde 3-phosphate. Reaction R05605 (BFV64_13680), as in step 5 of module M00061.

## Arginine succinyltransferase pathway, arginine => glutamate (module M00879, complete in this genome)
1. L-Arginine <=> N2-Succinyl-L-arginine. Succinyl-CoA + L-Arginine <=> CoA + N2-Succinyl-L-arginine (R00832, EC 2.3.1.109). Catalysed by arginine N-succinyltransferase: BFV64_09110.
2. N2-Succinyl-L-arginine <=> N2-Succinyl-L-ornithine. N2-Succinyl-L-arginine + 2 H2O <=> N2-Succinyl-L-ornithine + CO2 + 2 Ammonia (R04189, EC 3.5.3.23). Catalysed by succinylarginine dihydrolase: BFV64_09120.
3. N2-Succinyl-L-ornithine <=> N-Succinyl-L-glutamate 5-semialdehyde. N2-Succinyl-L-ornithine + 2-Oxoglutarate <=> N-Succinyl-L-glutamate 5-semialdehyde + L-Glutamate (R04217, EC 2.6.1.81). Catalysed by succinylornithine aminotransferase: BFV64_09105.
4. N-Succinyl-L-glutamate 5-semialdehyde <=> N-Succinyl-L-glutamate. N-Succinyl-L-glutamate 5-semialdehyde + NAD+ + H2O <=> N-Succinyl-L-glutamate + NADH + H+ (R05049, EC 1.2.1.71). Catalysed by succinylglutamic semialdehyde dehydrogenase: BFV64_09115.
5. N-Succinyl-L-glutamate <=> L-Glutamate. N-Succinyl-L-glutamate + H2O <=> L-Glutamate + Succinate (R00411, EC 3.5.1.96). Catalysed by succinylglutamate desuccinylase: BFV64_09125.

## Molybdenum cofactor biosynthesis, GTP => molybdenum cofactor (module M00880, complete in this genome)
1. GTP <=> (8S)-3',8-Cyclo-7,8-dihydroguanosine 5'-triphosphate. GTP + S-Adenosyl-L-methionine + Reduced acceptor <=> (8S)-3',8-Cyclo-7,8-dihydroguanosine 5'-triphosphate + 5'-Deoxyadenosine + L-Methionine + Acceptor (R09394, EC 4.1.99.22). Catalysed by GTP 3',8-cyclase: moaA (BFV64_06560).
2. (8S)-3',8-Cyclo-7,8-dihydroguanosine 5'-triphosphate <=> Precursor Z. (8S)-3',8-Cyclo-7,8-dihydroguanosine 5'-triphosphate + H2O <=> Precursor Z + Diphosphate (R11372, EC 4.6.1.17). Catalysed by cyclic pyranopterin monophosphate synthase: BFV64_06570.
3. Precursor Z <=> Molybdopterin. Precursor Z + 2 Thiocarboxy-[sulfur-carrier protein] <=> Molybdopterin + 2 Sulfur-carrier protein (R09395, EC 2.8.1.12). Catalysed by molybdopterin synthase catalytic subunit: moaE (BFV64_06580).
4. Molybdopterin <=> Adenylated molybdopterin. ATP + Molybdopterin <=> Diphosphate + Adenylated molybdopterin (R09726, EC 2.7.7.75). Catalysed by molybdopterin adenylyltransferase: BFV64_06565; molybdopterin adenylyltransferase: BFV64_03070.
5. Adenylated molybdopterin <=> Molybdoenzyme molybdenum cofactor. Adenylated molybdopterin + Molybdate <=> Molybdoenzyme molybdenum cofactor + AMP + H2O (R09735, EC 2.10.1.1). Catalysed by molybdopterin molybdotransferase: BFV64_06845.

## Adenine ribonucleotide biosynthesis, IMP => ADP,ATP (module M00049, complete in this genome)
1. IMP <=> N6-(1,2-Dicarboxyethyl)-AMP. GTP + IMP + L-Aspartate <=> GDP + Orthophosphate + N6-(1,2-Dicarboxyethyl)-AMP (R01135, EC 6.3.4.4). Catalysed by adenylosuccinate synthase: BFV64_01760.
2. N6-(1,2-Dicarboxyethyl)-AMP <=> AMP. N6-(1,2-Dicarboxyethyl)-AMP <=> Fumarate + AMP (R01083, EC 4.3.2.2). Catalysed by adenylosuccinate lyase: BFV64_08885.
3. AMP <=> ADP. ATP + AMP <=> 2 ADP (R00127, EC 2.7.4.3). Catalysed by adenylate kinase: BFV64_05205.
4. ADP <=> ATP. ATP + NDP <=> ADP + Nucleoside triphosphate (R00331, EC 2.7.4.6). Catalysed by nucleoside-diphosphate kinase: BFV64_16600.

## Polyamine biosynthesis, arginine => agmatine => putrescine => spermidine (module M00133, complete in this genome)
1. L-Arginine <=> Agmatine. L-Arginine <=> Agmatine + CO2 (R00566, EC 4.1.1.19). Catalysed by arginine decarboxylase: BFV64_19255.
2. Agmatine <=> Putrescine. Agmatine + H2O <=> Putrescine + Urea (R01157, EC 3.5.3.11). Catalysed by agmatinase: BFV64_19220.
3. New starting compound: S-Adenosyl-L-methionine <=> S-Adenosylmethioninamine. S-Adenosyl-L-methionine + H+ <=> S-Adenosylmethioninamine + CO2 (R00178, EC 4.1.1.50). Catalysed by S-adenosylmethionine decarboxylase: BFV64_03575.
4. S-Adenosylmethioninamine + Putrescine <=> Spermidine. S-Adenosylmethioninamine + Putrescine <=> 5'-Methylthioadenosine + Spermidine (R01920, EC 2.5.1.16). Catalysed by spermidine synthase: BFV64_03580.

## GABA biosynthesis, prokaryotes, putrescine => GABA (module M00136, complete in this genome)
1. Putrescine <=> gamma-L-Glutamylputrescine. ATP + L-Glutamate + Putrescine <=> ADP + Orthophosphate + gamma-L-Glutamylputrescine (R07414, EC 6.3.1.11). Catalysed by gamma-glutamylputrescine synthase: BFV64_10370.
2. gamma-L-Glutamylputrescine <=> gamma-Glutamyl-gamma-aminobutyraldehyde. Reaction R07415.
3. gamma-Glutamyl-gamma-aminobutyraldehyde <=> 4-(L-gamma-Glutamylamino)butanoate. gamma-Glutamyl-gamma-aminobutyraldehyde + NAD+ + H2O <=> 4-(L-gamma-Glutamylamino)butanoate + NADH + H+ (R07417, EC 1.2.1.99). Catalysed by 4-(gamma-glutamylamino)butanal dehydrogenase: BFV64_10355. Alternatively: gamma-Glutamyl-gamma-aminobutyraldehyde + NADP+ + H2O <=> 4-(L-gamma-Glutamylamino)butanoate + NADPH + H+ (R07418, EC 1.2.1.99). Catalysed by 4-(gamma-glutamylamino)butanal dehydrogenase: BFV64_10355.
4. 4-(L-gamma-Glutamylamino)butanoate <=> 4-Aminobutanoate. 4-(L-gamma-Glutamylamino)butanoate + H2O <=> 4-Aminobutanoate + L-Glutamate (R07419, EC 3.5.1.94). Catalysed by gamma-glutamyl-gamma-aminobutyrate hydrolase: BFV64_10365.

## CMP-KDO biosynthesis, ribulose-5P => CMP-KDO (module M00063, complete in this genome)
1. D-Ribulose 5-phosphate <=> D-Arabinose 5-phosphate. D-Arabinose 5-phosphate <=> D-Ribulose 5-phosphate (R01530, EC 5.3.1.13). Catalysed by arabinose-5-phosphate isomerase: BFV64_20890.
2. D-Arabinose 5-phosphate <=> 3-Deoxy-D-manno-octulosonate 8-phosphate. 3-Deoxy-D-manno-octulosonate 8-phosphate + Orthophosphate <=> Phosphoenolpyruvate + D-Arabinose 5-phosphate + H2O (R03254, EC 2.5.1.55). Catalysed by 2-dehydro-3-deoxyphosphooctonate aldolase (KDO 8-P synthase): BFV64_13075.
3. 3-Deoxy-D-manno-octulosonate 8-phosphate <=> 3-Deoxy-D-manno-octulosonate. 3-Deoxy-D-manno-octulosonate 8-phosphate + H2O <=> 3-Deoxy-D-manno-octulosonate + Orthophosphate (R03350, EC 3.1.3.45). Catalysed by 3-deoxy-D-manno-octulosonate 8-phosphate phosphatase (KDO 8-P phosphatase): BFV64_20895.
4. 3-Deoxy-D-manno-octulosonate <=> CMP-3-deoxy-D-manno-octulosonate. CTP + 3-Deoxy-D-manno-octulosonate <=> Diphosphate + CMP-3-deoxy-D-manno-octulosonate (R03351, EC 2.7.7.38). Catalysed by 3-deoxy-manno-octulosonate cytidylyltransferase (CMP-KDO synthetase): BFV64_07370.

## Histidine degradation, histidine => N-formiminoglutamate => glutamate (module M00045, complete in this genome)
1. L-Histidine <=> Urocanate. L-Histidine <=> Urocanate + Ammonia (R01168, EC 4.3.1.3). Catalysed by histidine ammonia-lyase: BFV64_06510.
2. Urocanate <=> 4-Imidazolone-5-propanoate. 4-Imidazolone-5-propanoate <=> Urocanate + H2O (R02914, EC 4.2.1.49). Catalysed by urocanate hydratase: BFV64_06505.
3. 4-Imidazolone-5-propanoate <=> N-Formimino-L-glutamate. 4-Imidazolone-5-propanoate + H2O <=> N-Formimino-L-glutamate (R02288, EC 3.5.2.7). Catalysed by imidazolonepropionase: BFV64_06490.
4. N-Formimino-L-glutamate <=> N-Formyl-L-glutamate. Reaction R02286.
5. N-Formyl-L-glutamate <=> L-Glutamate. Reaction R00525.
  Alternative to steps 4-5: N-Formimino-L-glutamate <=> L-Glutamate. N-Formimino-L-glutamate + H2O <=> L-Glutamate + Formamide (R02285, EC 3.5.3.8). Catalysed by formiminoglutamase: BFV64_06495.

## Assimilatory sulfate reduction, sulfate => H2S (module M00176, complete in this genome)
1. Sulfate <=> Adenylyl sulfate. ATP + Sulfate <=> Diphosphate + Adenylyl sulfate (R00529, EC 2.7.7.4). Catalysed by sulfate adenylyltransferase subunit 1: BFV64_18515; sulfate adenylyltransferase subunit 2: BFV64_18520.
2. Adenylyl sulfate <=> 3'-Phosphoadenylyl sulfate. ATP + Adenylyl sulfate <=> ADP + 3'-Phosphoadenylyl sulfate (R00509, EC 2.7.1.25). Catalysed by adenylylsulfate kinase: BFV64_18510.
3. 3'-Phosphoadenylyl sulfate <=> Sulfite. Thioredoxin + 3'-Phosphoadenylyl sulfate <=> Thioredoxin disulfide + Sulfite + Adenosine 3',5'-bisphosphate (R02021, EC 1.8.4.8). Catalysed by phosphoadenosine phosphosulfate reductase: BFV64_18535.
4. Sulfite <=> Hydrogen sulfide. Hydrogen sulfide + 3 NADP+ + 3 H2O <=> Sulfite + 3 NADPH + 3 H+ (R00858, EC 1.8.1.2). Catalysed by sulfite reductase (NADPH) flavoprotein alpha-component: BFV64_18545; sulfite reductase (NADPH) hemoprotein beta-component: BFV64_18540.

## Ascorbate degradation, ascorbate => D-xylulose-5P (module M00550, complete in this genome)
1. Ascorbate <=> L-Ascorbate 6-phosphate. Protein N(pi)-phospho-L-histidine + Ascorbate <=> Protein histidine + L-Ascorbate 6-phosphate (R07671, EC 2.7.1.194). Catalysed by ascorbate PTS system EIIA or EIIAB component: BFV64_01845, BFV64_15770; ascorbate PTS system EIIB component: BFV64_01840, BFV64_15765; ascorbate PTS system EIIC component: BFV64_15760.
2. L-Ascorbate 6-phosphate <=> 3-Dehydro-L-gulonate 6-phosphate. Reaction R07677.
3. 3-Dehydro-L-gulonate 6-phosphate <=> L-Xylulose 5-phosphate. 3-Dehydro-L-gulonate 6-phosphate + H+ <=> L-Xylulose 5-phosphate + CO2 (R07125, EC 4.1.1.85). Catalysed by 3-dehydro-L-gulonate-6-phosphate decarboxylase: ulaD (BFV64_01850).
4. L-Xylulose 5-phosphate <=> L-Ribulose 5-phosphate. L-Ribulose 5-phosphate <=> L-Xylulose 5-phosphate (R03244, EC 5.1.3.22). Catalysed by L-ribulose-5-phosphate 3-epimerase: BFV64_01855.
5. L-Ribulose 5-phosphate <=> D-Xylulose 5-phosphate (R05850, EC 5.1.3.4). Catalysed by L-ribulose-5-phosphate 4-epimerase: BFV64_01860, BFV64_03230.

## Glycine cleavage system (module M00621, complete in this genome)
1. Glycine + Lipoylprotein <=> [Protein]-S8-aminomethyldihydrolipoyllysine + CO2 (R03425, EC 1.4.4.2). Catalysed by glycine cleavage system P protein (glycine dehydrogenase): BFV64_19035.
2. [Protein]-S8-aminomethyldihydrolipoyllysine + Tetrahydrofolate <=> Dihydrolipoylprotein + 5,10-Methylenetetrahydrofolate + Ammonia (R04125, EC 2.1.2.10). Catalysed by glycine cleavage system T protein (aminomethyltransferase): gcvT (BFV64_19045).
3. Dihydrolipoylprotein <=> Lipoylprotein. Dihydrolipoylprotein + NAD+ <=> Lipoylprotein + NADH + H+ (R03815, EC 1.8.1.4). Catalysed by dihydrolipoyl dehydrogenase: BFV64_03515.
4. From the substrate of step 2: Glycine + Tetrahydrofolate <=> Ammonia + 5,10-Methylenetetrahydrofolate. Glycine + Tetrahydrofolate + NAD+ <=> 5,10-Methylenetetrahydrofolate + Ammonia + CO2 + NADH + H+ (R01221, EC 1.4.1.27). Catalysed by glycine cleavage system P protein (glycine dehydrogenase): BFV64_19035; dihydrolipoyl dehydrogenase: BFV64_03515; glycine cleavage system T protein (aminomethyltransferase): gcvT; glycine cleavage system H protein: BFV64_19040.

## Galactose degradation, Leloir pathway, galactose => alpha-D-glucose-1P (module M00632, complete in this genome)
1. D-Galactose <=> alpha-D-Galactose (R10619, EC 5.1.3.3). Catalysed by aldose 1-epimerase: BFV64_06425.
2. alpha-D-Galactose <=> alpha-D-Galactose 1-phosphate. ATP + alpha-D-Galactose <=> ADP + alpha-D-Galactose 1-phosphate (R01092, EC 2.7.1.6). Catalysed by galactokinase: BFV64_06430.
3. alpha-D-Galactose 1-phosphate + UDP-glucose <=> UDP-alpha-D-galactose + D-Glucose 1-phosphate. UDP-glucose + alpha-D-Galactose 1-phosphate <=> D-Glucose 1-phosphate + UDP-alpha-D-galactose (R00955, EC 2.7.7.12). Catalysed by UDPglucose--hexose-1-phosphate uridylyltransferase: BFV64_06435.
4. UDP-alpha-D-galactose <=> UDP-glucose. UDP-glucose <=> UDP-alpha-D-galactose (R00291, EC 5.1.3.2). Catalysed by UDP-glucose 4-epimerase: BFV64_06440.

## Leucine biosynthesis, 2-oxoisovalerate => 2-oxoisocaproate (module M00432, complete in this genome)
1. 3-Methyl-2-oxobutanoic acid + Acetyl-CoA <=> alpha-Isopropylmalate. alpha-Isopropylmalate + CoA <=> Acetyl-CoA + 3-Methyl-2-oxobutanoic acid + H2O (R01213, EC 2.3.3.13). Catalysed by 2-isopropylmalate synthase: BFV64_03305.
2. alpha-Isopropylmalate => (2R,3S)-3-Isopropylmalate. alpha-Isopropylmalate <=> 2-Isopropylmaleate + H2O (R03968, EC 4.2.1.33). Catalysed by 3-isopropylmalate/(R)-2-methylmalate dehydratase large subunit: BFV64_03295; 3-isopropylmalate/(R)-2-methylmalate dehydratase small subunit: BFV64_03290. Then: (2R,3S)-3-Isopropylmalate <=> 2-Isopropylmaleate + H2O (R04001, EC 4.2.1.33). Catalysed by 3-isopropylmalate/(R)-2-methylmalate dehydratase large subunit: BFV64_03295; 3-isopropylmalate/(R)-2-methylmalate dehydratase small subunit: BFV64_03290.
3. (2R,3S)-3-Isopropylmalate <=> 4-Methyl-2-oxopentanoate. (2R,3S)-3-Isopropylmalate + NAD+ <=> (2S)-2-Isopropyl-3-oxosuccinate + NADH + H+ (R04426, EC 1.1.1.85). Catalysed by 3-isopropylmalate dehydrogenase: BFV64_03300. Then: 4-Methyl-2-oxopentanoate + CO2 <=> (2S)-2-Isopropyl-3-oxosuccinate (R01652). Non-enzymatic.

## Fatty acid biosynthesis, initiation (module M00082, complete in this genome)
1. Acetyl-CoA <=> Malonyl-CoA. ATP + Acetyl-CoA + HCO3- <=> ADP + Orthophosphate + Malonyl-CoA (R00742, EC 6.4.1.2). Catalysed by acetyl-CoA carboxylase, biotin carboxylase subunit: BFV64_21205; acetyl-CoA carboxylase carboxyl transferase subunit alpha: BFV64_03915; acetyl-CoA carboxylase carboxyl transferase subunit beta: BFV64_15865; acetyl-CoA carboxylase biotin carboxyl carrier protein: BFV64_21200.
2. Malonyl-CoA <=> Malonyl-[acyl-carrier protein]. Malonyl-CoA + Acyl-carrier protein <=> CoA + Malonyl-[acyl-carrier protein] (R01626, EC 2.3.1.39). Catalysed by [acyl-carrier-protein] S-malonyltransferase: BFV64_08520.
3. From the substrate of step 1: Acetyl-CoA <=> Acetyl-[acyl-carrier protein]. Reaction R01624.
4. Acetyl-[acyl-carrier protein] + Malonyl-[acyl-carrier protein] <=> Acetoacetyl-[acp]. Reaction R04355 (BFV64_15900, BFV64_08535), as in step 1 of module M00083.
  Alternative to steps 3-4: Acetyl-CoA + Malonyl-[acyl-carrier protein] <=> Acetoacetyl-[acp]. Acetyl-CoA + Malonyl-[acyl-carrier protein] <=> Acetoacetyl-[acp] + CoA + CO2 (R10707, EC 2.3.1.180). Catalysed by 3-oxoacyl-[acyl-carrier-protein] synthase III: BFV64_08515.

## Pyruvate oxidation, pyruvate => acetyl-CoA (module M00307, complete in this genome)
1. Pyruvate + Thiamin diphosphate => 2-(alpha-Hydroxyethyl)thiamine diphosphate. Pyruvate + Thiamin diphosphate <=> 2-(alpha-Hydroxyethyl)thiamine diphosphate + CO2 (R00014, EC 1.2.4.1, 2.2.1.6). Catalysed by pyruvate dehydrogenase E1 component: BFV64_03505; acetolactate synthase I/II/III large subunit: BFV64_00165, BFV64_03320, BFV64_19145, BFV64_22785; acetolactate synthase I/III small subunit: BFV64_00170, BFV64_03325; acetolactate synthase II small subunit: ilvM.
2. 2-(alpha-Hydroxyethyl)thiamine diphosphate + Enzyme N6-(lipoyl)lysine <=> [Dihydrolipoyllysine-residue acetyltransferase] S-acetyldihydrolipoyllysine + Thiamin diphosphate (R03270, EC 1.2.4.1). Catalysed by pyruvate dehydrogenase E1 component: BFV64_03505.
3. [Dihydrolipoyllysine-residue acetyltransferase] S-acetyldihydrolipoyllysine => Acetyl-CoA + Enzyme N6-(dihydrolipoyl)lysine. Acetyl-CoA + Enzyme N6-(dihydrolipoyl)lysine <=> CoA + [Dihydrolipoyllysine-residue acetyltransferase] S-acetyldihydrolipoyllysine (R02569, EC 2.3.1.12). Catalysed by pyruvate dehydrogenase E2 component (dihydrolipoyllysine-residue acetyltransferase): aceF (BFV64_03510).
  Alternative to steps 1-3: Pyruvate <=> Acetyl-CoA. Pyruvate + CoA + NAD+ <=> Acetyl-CoA + CO2 + NADH + H+ (R00209, EC 1.2.1.104). Catalysed by pyruvate dehydrogenase E1 component: BFV64_03505; dihydrolipoyl dehydrogenase: BFV64_03515; pyruvate dehydrogenase E2 component (dihydrolipoyllysine-residue acetyltransferase): aceF. Alternatively: 2 Reduced ferredoxin + Acetyl-CoA + CO2 + 2 H+ <=> 2 Oxidized ferredoxin + Pyruvate + CoA (R01196, EC 1.2.7.1). Catalysed by pyruvate-ferredoxin/flavodoxin oxidoreductase: BFV64_12095. Alternatively: Pyruvate + CoA + Oxidized flavodoxin <=> Acetyl-CoA + CO2 + Reduced flavodoxin (R10866, EC 1.2.8.1). Catalysed by pyruvate-ferredoxin/flavodoxin oxidoreductase: BFV64_12095.
4. Enzyme N6-(dihydrolipoyl)lysine <=> Enzyme N6-(lipoyl)lysine. Reaction R07618 (BFV64_03515), as in step 6 of module M00009.

## dTDP-L-Rha biosynthesis, Glc-1P => dTDP-L-Rha (module M00793, complete in this genome)
1. D-Glucose 1-phosphate <=> dTDP-glucose. dTTP + D-Glucose 1-phosphate <=> Diphosphate + dTDP-glucose (R02328, EC 2.7.7.24). Catalysed by glucose-1-phosphate thymidylyltransferase: BFV64_14640.
2. dTDP-glucose <=> dTDP-4-oxo-6-deoxy-D-glucose. dTDP-glucose <=> dTDP-4-oxo-6-deoxy-D-glucose + H2O (R06513, EC 4.2.1.46). Catalysed by dTDP-glucose 4,6-dehydratase: BFV64_14645.
3. dTDP-4-oxo-6-deoxy-D-glucose <=> dTDP-4-dehydro-beta-L-rhamnose (R06514, EC 5.1.3.13). Catalysed by dTDP-4-dehydrorhamnose 3,5-epimerase: BFV64_14630.
4. dTDP-4-dehydro-beta-L-rhamnose <=> dTDP-L-rhamnose. dTDP-L-rhamnose + NADP+ <=> dTDP-4-dehydro-beta-L-rhamnose + NADPH + H+ (R02777, EC 1.1.1.133). Catalysed by dTDP-4-dehydrorhamnose reductase: BFV64_14635.

## Lipoic acid biosynthesis, plants and bacteria, octanoyl-ACP => dihydrolipoyl-E2/H (module M00881, complete in this genome)
1. Octanoyl-[acp] <=> [Lipoyl-carrier protein E2]-N6-octanoyl-L-lysine. Octanoyl-[acp] + Lipoyl-carrier protein E2 <=> [Lipoyl-carrier protein E2]-N6-octanoyl-L-lysine + Acyl-carrier protein (R12427, EC 2.3.1.181). Catalysed by lipoyl(octanoyl) transferase: BFV64_05945.
